Carbon fixation pathways in prokaryotes - Brevundimonas sp. NIBR11
KEGG pathway bren00720
Organism: Brevundimonas sp. NIBR11 (Prokaryotes > Bacteria > Alphaproteobacteria > Brevundimonas)
Derived from the reference map by orthology, which does not show that the pathway is active here.
Only part of this genome's gene assignments is listed here.
Class: Metabolism > Energy metabolism

[Reductive citrate cycle (Arnon-Buchanan cycle) (module M00173, partly present)]
(1) Acetyl-CoA => Pyruvate. Reaction R01196 or R10866.
(2) Pyruvate => Phosphoenolpyruvate. ATP + Pyruvate + Orthophosphate <=> AMP + Phosphoenolpyruvate + Diphosphate (R00206, EC 2.7.9.1). Catalysed by pyruvate, orthophosphate dikinase: ppdK (KKHFBJBL_00537).
(3) Phosphoenolpyruvate => Oxaloacetate. Orthophosphate + Oxaloacetate <=> H2O + Phosphoenolpyruvate + CO2 (R00345, EC 4.1.1.31). Catalysed by phosphoenolpyruvate carboxylase: ppc (KKHFBJBL_00008).
(4) Oxaloacetate => (S)-Malate. (S)-Malate + NAD+ <=> Oxaloacetate + NADH + H+ (R00342, EC 1.1.1.37). Catalysed by malate dehydrogenase: mdh (KKHFBJBL_02992).
(5) (S)-Malate <=> Fumarate. (S)-Malate <=> Fumarate + H2O (R01082, EC 4.2.1.2). Catalysed by fumarate hydratase, class II: fumC (KKHFBJBL_01222).
(6) Fumarate <=> Succinate. Quinone + Succinate <=> Hydroquinone + Fumarate (R02164, EC 1.3.5.1). Catalysed by succinate dehydrogenase flavoprotein subunit: sdhA (KKHFBJBL_02986); succinate dehydrogenase iron-sulfur subunit: sdhB (KKHFBJBL_02985).
(7) Succinate => Succinyl-CoA. ATP + Succinate + CoA <=> ADP + Orthophosphate + Succinyl-CoA (R00405, EC 6.2.1.5). Catalysed by succinyl-CoA synthetase alpha subunit: sucD (KKHFBJBL_02780); succinyl-CoA synthetase beta subunit: sucC (KKHFBJBL_02784).
(8) Succinyl-CoA => 2-Oxoglutarate. Reaction R01197.
(9) 2-Oxoglutarate => Isocitrate. Isocitrate + NADP+ <=> 2-Oxoglutarate + CO2 + NADPH + H+ (R00267, EC 1.1.1.42). Catalysed by isocitrate dehydrogenase: icd (KKHFBJBL_00415).
(10) Isocitrate => cis-Aconitate. Isocitrate <=> cis-Aconitate + H2O (R01900, EC 4.2.1.3). Catalysed by aconitate hydratase A / 2-methylisocitrate dehydratase: acnA (KKHFBJBL_00018).
(11) cis-Aconitate => Citrate. Citrate <=> cis-Aconitate + H2O (R01325, EC 4.2.1.3). Catalysed by aconitate hydratase A / 2-methylisocitrate dehydratase: acnA.
(12) Citrate => (3S)-Citryl-CoA. Reaction R01322.
(13) (3S)-Citryl-CoA => Oxaloacetate + Acetyl-CoA. Reaction R00354.

[Further reactions]
Acetyl-CoA => Malonyl-CoA. ATP + Acetyl-CoA + HCO3- <=> ADP + Orthophosphate + Malonyl-CoA (R00742, EC 6.4.1.2). Catalysed by acetyl-CoA carboxylase, biotin carboxylase subunit: accC (KKHFBJBL_01161); acetyl-CoA carboxylase carboxyl transferase subunit beta: accD (KKHFBJBL_02478); acetyl-CoA carboxylase biotin carboxyl carrier protein: accB (KKHFBJBL_01162).
(S)-Methylmalonyl-CoA => (R)-Methylmalonyl-CoA. (R)-Methylmalonyl-CoA <=> (S)-Methylmalonyl-CoA (R02765, EC 5.1.99.1). Catalysed by methylmalonyl-CoA/ethylmalonyl-CoA epimerase: epi (KKHFBJBL_01648).
(R)-Methylmalonyl-CoA <=> Succinyl-CoA (R00833, EC 5.4.99.2). Catalysed by methylmalonyl-CoA mutase: mutA (KKHFBJBL_00200), mutB (KKHFBJBL_00201).
Acetoacetyl-CoA => Acetyl-CoA. 2 Acetyl-CoA <=> CoA + Acetoacetyl-CoA (R00238, EC 2.3.1.9). Catalysed by acetyl-CoA C-acetyltransferase: KKHFBJBL_00382, fadA_3 (KKHFBJBL_00389), thlA (KKHFBJBL_01131).
10-Formyltetrahydrofolate => 5,10-Methenyltetrahydrofolate. 5,10-Methenyltetrahydrofolate + H2O <=> 10-Formyltetrahydrofolate + H+ (R01655, EC 3.5.4.9). Catalysed by methylenetetrahydrofolate dehydrogenase (NADP+) / methenyltetrahydrofolate cyclohydrolase: folD (KKHFBJBL_01859).
5,10-Methenyltetrahydrofolate => 5,10-Methylenetetrahydrofolate. 5,10-Methylenetetrahydrofolate + NADP+ <=> 5,10-Methenyltetrahydrofolate + NADPH (R01220, EC 1.5.1.5). Catalysed by methylenetetrahydrofolate dehydrogenase (NADP+) / methenyltetrahydrofolate cyclohydrolase: folD.
5,10-Methylenetetrahydrofolate => 5-Methyltetrahydrofolate. 5-Methyltetrahydrofolate + NAD+ <=> 5,10-Methylenetetrahydrofolate + NADH + H+ (R07168, EC 1.5.1.54). Catalysed by methylenetetrahydrofolate reductase (NADH): metF (KKHFBJBL_01897).
Acetate => Acetyl-CoA. ATP + Acetate + CoA <=> AMP + Diphosphate + Acetyl-CoA (R00235, EC 6.2.1.1). Catalysed by acetyl-CoA synthetase: acsA (KKHFBJBL_00575).
